Plant polysaccharide degradation in Enterococcus faecalis TX0855
Subsystem of AGORA2 Enterococcus faecalis TX0855, a genome-scale metabolic model of Enterococcus faecalis TX0855, version 2.01. It holds 7 reactions and 5 genes.

reaction | equation | compartment | EC | gene rule | PMID
ABGAFT: UDP-apiose:apigenin 7-O-beta-D-glucoside 2-O-beta-D-apiofuranosyltransferase | Apigenin 7-O-beta-D-glucoside + UDP-apiose ⇌ Apigenin 7-O-[beta-D-apiosyl-(1->2)-beta-D-glucoside] + H+ + UDP | cytosol | - | HMPREF9514_RS06745 | -
ARABPT: ATP:L-arabinose 1-phosphotransferase | L-arabinose + ATP ⇌ ADP + beta-L-Arabinose 1-phosphate | cytosol | - | WP_002363001.1 or HMPREF9514_RS08405 | -
DGNTH: Digalacturonate hydrolase | Digalacturonate + H2O ⇌ 2 D-Galacturonate | cytosol | - | HMPREF9514_RS13880 | -
KESTOASEe: Beta-2-1 fructan degradation, extracellular | 2 H2O + Kestose (2 fru, 1 glc inulin-type fructo-oligosaccharide) → 2 D-Fructose + D-glucose | extracellular space | 3.2.1.65 | - | -
KESTOPTASEe: Beta-2-1 fructan degradation, extracellular | 4 H2O + Kestopentaose (4 fru, 1 glc inulin-type fructo-oligosaccharide) → 4 D-Fructose + D-glucose | extracellular space | 3.2.1.65 | - | -
KESTOTTRASEe: Beta-2-1 fructan degradation, extracellular | 3 H2O + Kestotetraose (3 fru, 1 glc inulin-type fructo-oligosaccharide) → 3 D-Fructose + D-glucose | extracellular space | 3.2.1.65 | - | -
SUCR: sucrose hydrolyzing enzyme | H2O + Sucrose → D-Fructose + D-glucose | cytosol | 3.2.1.26 | WP_002403160.1 | -